Tryptophan metabolism in Streptococcus pneumoniae GA02714
Subsystem of AGORA2 Streptococcus pneumoniae GA02714, a genome-scale metabolic model of Streptococcus pneumoniae GA02714, version 2.01. It holds 8 reactions and 11 genes.

1. anthranilate synthase, EC 4.1.3.27
   chorismate + L-glutamine → anthranilate + L-glutamate + H+ + Pyruvate  (cytosol)
   Genes: 760744.3.1874_2.peg or 760744.3.1875_1.peg
   MetaNetX MNXR32743

2. anthranilate phosphoribosyltransferase, EC 2.4.2.18
   anthranilate + 5-Phospho-alpha-D-ribose 1-diphosphate → Diphosphate + N-(5-Phospho-D-ribosyl)anthranilate  (cytosol)
   Genes: 760744.3.1873_5.peg
   MetaNetX MNXR68365

3. phosphoribosylanthranilate isomerase, EC 5.3.1.24
   N-(5-Phospho-D-ribosyl)anthranilate ⇌ 1-(2-Carboxyphenylamino)-1-deoxy-D-ribulose 5-phosphate  (cytosol)
   Genes: 760744.3.1871_6.peg
   MetaNetX MNXR4422

4. indole-3-glycerol-phosphate synthase, EC 4.1.1.48
   1-(2-Carboxyphenylamino)-1-deoxy-D-ribulose 5-phosphate + H+ → C-(3-Indolyl)-glycerol 3-phosphate + CO2 + H2O  (cytosol)
   Genes: 760744.3.1872_9.peg
   MetaNetX MNXR3091

5. tryptophan synthase (indoleglycerol phosphate), EC 4.2.1.20
   C-(3-Indolyl)-glycerol 3-phosphate + L-serine → Glyceraldehyde 3-phosphate + H2O + L-tryptophan  (cytosol)
   Genes: 760744.3.1869_10.peg or 760744.3.1870_11.peg
   MetaNetX MNXR7565

6. (1S,2R)-1-C-(indol-3-yl)glycerol 3-phosphate, EC 4.2.1.20
   C-(3-Indolyl)-glycerol 3-phosphate ⇌ Glyceraldehyde 3-phosphate + Indole  (cytosol)
   Genes: CN53_RS12540 and CN53_RS12535
   MetaNetX MNXR9546

7. tryptophan synthase (indole), EC 4.2.1.122, 4.2.1.20
   Indole + L-serine → H2O + L-tryptophan  (cytosol)
   Genes: CN53_RS12540 and CN53_RS12535

8. anthranilate synthase 2, EC 4.1.3.27
   chorismate + Ammonium → anthranilate + H2O + H+ + Pyruvate  (cytosol)
   Genes: CN53_RS12565 and CN53_RS12560
   MetaNetX MNXR81688

Genes: 760744.3.1873_5.peg, 760744.3.1874_2.peg, 760744.3.1875_1.peg, CN53_RS12565, CN53_RS12560, 760744.3.1872_9.peg, 760744.3.1871_6.peg, 760744.3.1869_10.peg, 760744.3.1870_11.peg, CN53_RS12540, CN53_RS12535